SRR9205841.asm1 (Gibbons-Lab/2021_microbiome_course_data): Nucleotide Salvage Pathway (part 2 of 2)
Organism: an organism or community that the file does not name
150 reactions and 210 genes.
The model file names no subsystems; reactions are grouped by the subsystem or pathway that their identifiers have in BiGG, VMH, KEGG or MetaCyc, so a group may be only a fragment of its pathway.

- 2 GTP => Cyclic diguanosine monophosphate + 2 Diphosphate in the cytosol. Diguanylate cyclase, encoded by k141_146_5 or k141_154_45 or k141_168_21 or k141_281_2 or k141_305_44 or k141_35_123 or k141_35_124 or k141_434_68 or k141_444_22 or k141_478_75 or k141_49_121 or k141_507_60 or k141_507_61 or k141_532_132 or k141_532_188 or k141_71_82 or k141_86_2 or k141_91_368. MetaNetX MNXR97353.
- GTP + 2 H2O => GMP + 2 H+ + 2 Phosphate in the cytosol. GTP diphosphohydrolase (EC 3.6.1.5), encoded by k141_202_115. MetaNetX MNXR100458.
- GTP + H2O + H+ => Ammonium + XTP in the cytosol. GTP amine hydrolysis (spontaneous), spontaneous (no gene). MetaNetX MNXR100459.
- H2O + XTP => H+ + Diphosphate + Xanthosine 5'-phosphate in the cytosol. Nucleoside triphosphate pyrophosphorylase (xtp) (EC 3.6.1.-, 3.6.1.66), encoded by k141_354_58 or k141_91_224 or k141_91_77. Rhea 28610, 28611; KEGG R02720; MetaNetX MNXR102051.
- GTP => 3',5'-Cyclic GMP + Diphosphate in the cytosol. Guanylate cyclase (EC 4.6.1.1, 4.6.1.2), encoded by k141_134_9 or k141_146_5 or k141_279_42 or k141_35_124 or k141_532_117. Rhea 13665, 13666; KEGG R00434; MetaNetX MNXR100463.
- 3',5'-Cyclic GMP + H2O => GMP + H+ in the cytosol. 3',5'-cyclic-nucleotide phosphodiesterase (EC 3.1.4.17, 3.1.4.35), encoded by k141_113_173 or k141_146_5 or k141_276_66 or k141_434_68. Rhea 16957, 16958; KEGG R01234; MetaNetX MNXR100078.
- 5-Phosphoguanylyl(3->5)guanosine + H2O => 2 GMP + H+ in the cytosol. Linear diguanylate phosphodiesterase, encoded by k141_35_175. MetaNetX MNXR101036.
- GDP + H2O => GMP + H+ + Phosphate in the cytosol. Nucleoside diphosphatase  GDP (EC 3.6.1.42, 3.6.1.5, 3.6.1.6), encoded by k141_145_23 or k141_49_81. Rhea 22156, 22157; KEGG R00328; MetaNetX MNXR101928.
- H2O + UDP => H+ + Phosphate + UMP in the cytosol. Nucleoside diphosphatase  UDP (EC 3.1.3.2, 3.6.1.5, 3.6.1.6, 3.6.1.9), encoded by k141_145_23. KEGG R00155; MetaNetX MNXR101931.
- ATP + GDP <=> ADP + GTP in the cytosol. Nucleoside-diphosphate kinase (ATP:GDP) (EC 2.7.4.6), encoded by k141_200_38 or k141_209_44 or k141_218_58 or k141_225_87 or k141_25_92 or k141_532_290 or k141_9_25. Rhea 27686, 27687; KEGG R00330; MetaNetX MNXR96119.
- ATP + UDP <=> ADP + UTP in the cytosol. Nucleoside-diphosphate kinase (ATP:UDP) (EC 2.7.4.6), encoded by k141_200_38 or k141_209_44 or k141_218_58 or k141_225_87 or k141_25_92 or k141_532_290. Rhea 25098, 25099; KEGG R00156; MetaNetX MNXR101935.
- H2O + UTP => H+ + Diphosphate + UMP in the cytosol. Nucleoside triphosphate pyrophosphorylase (utp) (EC 3.6.1.8, 3.6.1.9), encoded by k141_194_179 or k141_213_149 or k141_486_124 or k141_91_224. Rhea 29395, 29396; KEGG R00662; MetaNetX MNXR102055.
- Reduced thioredoxin + UTP => DUTP + H2O + Oxidized thioredoxin in the cytosol. Ribonucleoside triphosphate reductase  UTP (EC 1.17.4.2), encoded by k141_189_53 or k141_281_110 or k141_397_120 or k141_504_27. KEGG R02023; MetaNetX MNXR104079.
- Flavodoxin (reduced) - obsolete + UTP => DUTP + Flavodoxin (oxidized) - obsolete + H2O in the cytosol. Ribonucleoside-triphosphate reductase (UTP) (flavodoxin), encoded by (k141_189_53 and k141_532_474) or (k141_189_53 and k141_91_131) or (k141_281_110 and k141_532_474) or (k141_281_110 and k141_91_131) or (k141_189_53 and k141_189_54 and k141_214_34 and k141_532_474) or (k141_189_53 and k141_189_54 and k141_214_34 and k141_91_131) or (k141_189_53 and k141_189_54 and k141_532_474 and k141_541_41) or (k141_189_53 and k141_189_54 and k141_541_41 and k141_91_131) or (k141_189_54 and k141_214_34 and k141_281_110 and k141_532_474) or (k141_189_54 and k141_214_34 and k141_281_110 and k141_91_131). MetaNetX MNXR104080.
- ATP + H+ + Nicotinate D-ribonucleotide <=> Deamino-NAD+ + Diphosphate in the cytosol. Nicotinate-nucleotide adenylyltransferase (EC 2.7.7.1, 2.7.7.18), encoded by k141_279_159 or k141_504_11 or k141_532_443. Rhea 22860, 22861; KEGG R03005; MetaNetX MNXR101978.
- H2O + Xanthosine 5'-phosphate => Phosphate + Xanthosine in the periplasm. 5'-nucleotidase (XMP) (EC 3.1.3.5), encoded by k141_400_15 or k141_512_13 or k141_532_296. Rhea 28530, 28531; KEGG R02719; MetaNetX MNXR102029.
- H2O + IMP => Inosine + Phosphate in the periplasm. 5'-nucleotidase (IMP) (EC 3.1.3.5, 3.1.3.99), encoded by k141_400_15 or k141_512_13 or k141_532_296. Rhea 27718, 27719; KEGG R01126; MetaNetX MNXR102030.
- DIMP C10H12N4O7P + H2O => Deoxyinosine + Phosphate in the periplasm. 5'-nucleotidase (dIMP) (periplasm), encoded by k141_400_15 or k141_512_13 or k141_532_296. Rhea 29383, 29384; MetaNetX MNXR102031.
- DUMP + H2O => Deoxyuridine + Phosphate in the periplasm. 5'-nucleotidase (dUMP) (EC 3.1.3.5, 3.1.3.89), encoded by k141_400_15 or k141_512_13 or k141_532_296. Rhea 29355, 29356; KEGG R02102; MetaNetX MNXR102028.
- H2O + UMP => Phosphate + Uridine in the periplasm. 5'-nucleotidase (UMP) (EC 3.1.3.5), encoded by k141_400_15 or k141_512_13 or k141_532_186 or k141_532_296. Rhea 29359, 29360; KEGG R00963; MetaNetX MNXR102032.
- DCMP + H2O => Deoxycytidine + Phosphate in the periplasm. 5'-nucleotidase (dCMP) (EC 3.1.3.5, 3.1.3.89), encoded by k141_400_15 or k141_512_13 or k141_532_296. Rhea 29363, 29364; KEGG R01664; MetaNetX MNXR102033.
- CMP + H2O => Cytidine + Phosphate in the cytosol. 5'-nucleotidase (CMP) (EC 3.1.3.5, 3.1.3.91), encoded by k141_486_100 or k141_532_461 or k141_554_3 or k141_56_78. Rhea 29367, 29368; KEGG R00511; MetaNetX MNXR102034.
- Cytidine + H2O + H+ => Ammonium + Uridine in the cytosol. Cytidine deaminase (EC 3.5.4.5), encoded by k141_167_45 or k141_434_146. Rhea 16069, 16070; KEGG R01878; MetaNetX MNXR97039.
- ATP + Cytidine => ADP + CMP + H+ in the cytosol. ATP:cytidine 5'-phosphotransferase (EC 2.7.1.213, 2.7.1.48), encoded by k141_128_9 or k141_13_84 or k141_180_10 or k141_434_67. Rhea 24674, 24675; KEGG R00513; MetaNetX MNXR97041.
- Cytidine + GTP => CMP + GDP + H+ in the cytosol. Cytidine kinase (GTP) (EC 2.7.1.213, 2.7.1.48), encoded by k141_128_9 or k141_13_84 or k141_180_10 or k141_434_67. Rhea 28162, 28163; KEGG R00517; MetaNetX MNXR97042.
- CMP + H2O => Cytidine + Phosphate in the periplasm. 5'-nucleotidase (CMP) (EC 3.1.3.5, 3.1.3.91), encoded by k141_400_15 or k141_512_13 or k141_532_186 or k141_532_296. Rhea 29367, 29368; KEGG R00511; MetaNetX MNXR102034.
- DTMP + H2O => Phosphate + Thymidine in the periplasm. 5'-nucleotidase (dTMP) (EC 3.1.3.35, 3.1.3.5, 3.1.3.89), encoded by k141_400_15 or k141_512_13 or k141_532_296. Rhea 11080, 11081; KEGG R01569; MetaNetX MNXR102035.
- DAMP + H2O => Deoxyadenosine + Phosphate in the periplasm. 5'-nucleotidase (dAMP) (EC 3.1.3.5, 3.1.3.89), encoded by k141_400_15 or k141_512_13 or k141_532_296. Rhea 29371, 29372; KEGG R02088; MetaNetX MNXR102036.
- AMP + H2O => Adenosine + Phosphate in the cytosol. 5'-nucleotidase (AMP) (EC 3.1.3.5), encoded by k141_167_132 or k141_31_177 or k141_486_100 or k141_532_461 or k141_541_21 or k141_554_3 or k141_56_78. Rhea 29375, 29376; KEGG R00183; MetaNetX MNXR102037.
- Adenosine + H2O + H+ => Inosine + Ammonium in the cytosol. Adenosine deaminase (EC 3.5.4.4), encoded by k141_10_56 or k141_11_4 or k141_38_9 or k141_397_105. Rhea 24408, 24409; KEGG R01560; MetaNetX MNXR95432.
- Adenosine + ATP => ADP + AMP + H+ in the cytosol. Adenosine kinase (EC 2.7.1.20, 2.7.1.74), encoded by k141_13_420 or k141_25_92 or k141_532_290. Rhea 20824, 20825; KEGG R00185; MetaNetX MNXR95456.
- AMP + H2O => Adenosine + Phosphate in the periplasm. 5'-nucleotidase (AMP) (EC 3.1.3.5), encoded by k141_400_15 or k141_512_13 or k141_532_186 or k141_532_296. Rhea 29375, 29376; KEGG R00183; MetaNetX MNXR102037.
- DGMP + H2O => Deoxyguanosine + Phosphate in the periplasm. 5'-nucleotidase (dGMP) (EC 3.1.3.5, 3.1.3.89), encoded by k141_400_15 or k141_512_13 or k141_532_296. Rhea 29379, 29380; KEGG R01968; MetaNetX MNXR102038.
- GMP + H2O => Guanosine + Phosphate in the periplasm. 5'-nucleotidase (GMP) (EC 3.1.3.5), encoded by k141_400_15 or k141_512_13 or k141_532_186 or k141_532_296. Rhea 27714, 27715; KEGG R01227; MetaNetX MNXR100381.
- GTP + H2O => GDP + H+ + Phosphate in the cytosol. Nucleoside-triphosphatase (GTP) (EC 3.6.1.15, 3.6.1.5, 3.6.5.1, 3.6.5.2, 3.6.5.3, 3.6.5.4, 3.6.5.5, 3.6.5.6), encoded by k141_156_3 or k141_189_130 or k141_189_139 or k141_281_33 or k141_31_4 or k141_529_40 or k141_56_41 or k141_86_24 or k141_91_108 or k141_91_297 or (k141_244_20 and k141_414_2 and k141_480_64 and k141_91_77). Rhea 19669, 19670; KEGG R00335; MetaNetX MNXR102043.
- GTP + H2O => GDP + H+ + Phosphate in the periplasm. Nucleoside-triphosphatase (GTP) (periplasm) (EC 3.6.1.15, 3.6.1.5, 3.6.5.1, 3.6.5.2, 3.6.5.3, 3.6.5.4, 3.6.5.5, 3.6.5.6), encoded by k141_85_75. Rhea 19669, 19670; KEGG R00335; MetaNetX MNXR102043.
- GTP + H2O => GMP + H+ + Diphosphate in the cytosol. Nucleoside triphosphate pyrophosphorylase (gtp) (EC 3.6.1.-, 3.6.1.8, 3.6.1.9), encoded by k141_486_124 or k141_84_79 or k141_90_61 or k141_91_224 or (k141_486_33 and k141_529_86). Rhea 29391, 29392; KEGG R00426; MetaNetX MNXR102052.
- ATP + H2O => AMP + H+ + Diphosphate in the cytosol. Nucleoside triphosphate pyrophosphorylase (atp) (EC 3.6.1.8, 3.6.1.9), encoded by k141_467_142 or k141_486_124 or k141_91_224. Rhea 14245, 14246; KEGG R00087; MetaNetX MNXR102054.
- GTP + H2O => Guanosine + Inorganic triphosphate in the cytosol. Nucleoside triphosphate tripolyhydrolase, encoded by k141_120_40 or k141_245_61 or k141_443_119. Rhea 30559, 30560; MetaNetX MNXR102058.
- H+ + Phosphoenolpyruvate + UDP => Pyruvate + UTP in the cytosol. Pyruvate kinase(2) (EC 2.7.1.40), encoded by k141_113_54 or k141_9_25. KEGG R00659; MetaNetX MNXR103372.
- GDP + H+ + Phosphoenolpyruvate => GTP + Pyruvate in the cytosol. Pyruvate kinase(3) (EC 2.7.1.40), encoded by k141_113_54 or k141_13_311 or k141_9_25. Rhea 30295, 30296; KEGG R00430; MetaNetX MNXR100460.
- ADP + Reduced thioredoxin => DADP + H2O + Oxidized thioredoxin in the cytosol. Ribonucleoside-diphosphate reductase (ADP) (EC 1.17.4.1), encoded by k141_180_45 or k141_226_45 or k141_297_1 or k141_397_179 or k141_404_34 or k141_91_345 or (k141_167_161 and k141_375_60) or (k141_167_161 and k141_397_120) or (k141_167_161 and k141_404_34) or (k141_167_161 and k141_554_52) or (k141_297_1 and k141_529_86) or (k141_363_9 and k141_529_86) or (k141_397_179 and k141_486_33) or (k141_486_32 and k141_486_33) or (k141_486_33 and k141_529_86) or (k141_486_33 and k141_91_345) or (k141_529_86 and k141_529_87) or (k141_91_344 and k141_91_345) or (k141_167_161 and k141_297_1 and k141_529_87) or (k141_167_161 and k141_404_34 and k141_529_87) or (k141_375_60 and k141_529_86 and k141_529_87) or (k141_38_34 and k141_529_86 and k141_529_87) or (k141_91_344 and k141_91_345 and k141_91_346). KEGG R02017; MetaNetX MNXR104060.
- ATP + DAMP <=> ADP + DADP in the cytosol. Deoxyadenylate kinase (EC 2.7.4.11, 2.7.4.13, 2.7.4.3), encoded by k141_218_58 or k141_25_92 or k141_532_290. Rhea 23100, 23101; KEGG R01547; MetaNetX MNXR96117.
- ATP + DADP <=> ADP + DATP in the cytosol. Nucleoside-diphosphate kinase (ATP:dADP) (EC 2.7.4.6), encoded by k141_200_38 or k141_209_44 or k141_218_58 or k141_225_87 or k141_25_92 or k141_532_290. Rhea 27674, 27675; KEGG R01137; MetaNetX MNXR101940.
- DATP + H2O + H+ => DITP(4-) + Ammonium in the cytosol. DATP amine hydrolysis (spontaneous), spontaneous (no gene). MetaNetX MNXR97174.
- DITP(4-) + H2O => DIDP; 2'-deoxyinosine-5'-diphosphate(3-) + H+ + Phosphate in the cytosol. Nucleoside-triphosphatase (dITP), encoded by k141_477_15 or k141_551_24 or k141_91_77. Rhea 30859, 30860; MetaNetX MNXR102040.
- DITP(4-) + H2O => DIMP C10H12N4O7P + H+ + Diphosphate in the cytosol. Nucleoside triphosphate pyrophosphorylase (ditp) (EC 3.6.1.-, 3.6.1.66), encoded by k141_354_58 or k141_91_224 or k141_91_77. Rhea 28342, 28343; KEGG R03531; MetaNetX MNXR102050.
- DIMP C10H12N4O7P + H2O => Deoxyinosine + Phosphate in the cytosol. 5'-nucleotidase (dIMP), encoded by k141_167_132 or k141_167_201 or k141_31_177 or k141_486_100 or k141_529_131. Rhea 29383, 29384; MetaNetX MNXR102031.
- DATP + H2O => DAMP + H+ + Diphosphate in the cytosol. Nucleoside triphosphate pyrophosphorylase (datp) (EC 3.6.1.19, 3.6.1.9), encoded by k141_113_44 or k141_453_216 or k141_486_124 or k141_91_224. Rhea 28334, 28335; MetaNetX MNXR97173.
- DAMP + H2O => Deoxyadenosine + Phosphate in the cytosol. 5'-nucleotidase (dAMP) (EC 3.1.3.5, 3.1.3.89), encoded by k141_167_132 or k141_167_201 or k141_486_100 or k141_529_131 or k141_541_21 or k141_56_78. Rhea 29371, 29372; KEGG R02088; MetaNetX MNXR102036.
- Deoxyadenosine + H2O + H+ => Deoxyinosine + Ammonium in the cytosol. Deoxyadenosine deaminase (EC 3.5.4.4), encoded by k141_10_56 or k141_11_4 or k141_397_105. Rhea 28190, 28191; KEGG R02556; MetaNetX MNXR97076.
- ADP + Glutaredoxin (reduced) => DADP + Glutaredoxin (oxidized) + H2O in the cytosol. Ribonucleoside-diphosphate reductase (ADP) (glutaredoxin), encoded by k141_10_24 or (k141_517_25 and k141_529_86) or (k141_91_344 and k141_91_345) or (k141_10_24 and k141_91_344 and k141_91_345) or (k141_145_19 and k141_486_32 and k141_486_33) or (k141_145_19 and k141_91_344 and k141_91_345) or (k141_467_109 and k141_91_344 and k141_91_345) or (k141_478_141 and k141_486_32 and k141_486_33) or (k141_486_32 and k141_486_33 and k141_517_25) or (k141_517_25 and k141_91_344 and k141_91_345). MetaNetX MNXR104061.
- GDP + Reduced thioredoxin => DGDP + H2O + Oxidized thioredoxin in the cytosol. Ribonucleoside-diphosphate reductase (GDP) (EC 1.17.4.1), encoded by k141_180_45 or k141_226_45 or k141_297_1 or k141_397_179 or k141_404_34 or k141_91_345 or (k141_167_161 and k141_375_60) or (k141_167_161 and k141_397_120) or (k141_167_161 and k141_404_34) or (k141_167_161 and k141_554_52) or (k141_297_1 and k141_529_86) or (k141_363_9 and k141_529_86) or (k141_486_32 and k141_486_33) or (k141_486_33 and k141_529_86) or (k141_486_33 and k141_91_345) or (k141_529_86 and k141_529_87) or (k141_91_344 and k141_91_345) or (k141_167_161 and k141_297_1 and k141_529_87) or (k141_167_161 and k141_404_34 and k141_529_87) or (k141_375_60 and k141_529_86 and k141_529_87) or (k141_38_34 and k141_529_86 and k141_529_87) or (k141_91_344 and k141_91_345 and k141_91_346). KEGG R02019; MetaNetX MNXR104062.
- ATP + DGMP <=> ADP + DGDP in the cytosol. Deoxyguanylate kinase (dGMP:ATP) (EC 2.7.4.12, 2.7.4.13, 2.7.4.8), encoded by k141_104_2 or k141_105_2 or k141_504_12. Rhea 12697, 12698; KEGG R02090; MetaNetX MNXR97320.
- ATP + DGDP <=> ADP + DGTP in the cytosol. Nucleoside-diphosphate kinase (ATP:dGDP) (EC 2.7.4.6), encoded by k141_200_38 or k141_209_44 or k141_218_58 or k141_225_87 or k141_25_92 or k141_532_290. Rhea 27690, 27691; KEGG R01857; MetaNetX MNXR96118.
- DGTP + H2O => DGMP + H+ + Diphosphate in the cytosol. Nucleoside triphosphate pyrophosphorylase (dgtp) (EC 3.6.1.-, 3.6.1.19, 3.6.1.9), encoded by k141_486_124 or k141_84_79 or k141_90_61 or k141_91_224. Rhea 28362, 28363; KEGG R01855; MetaNetX MNXR102049.
- DGMP + H2O => Deoxyguanosine + Phosphate in the cytosol. 5'-nucleotidase (dGMP) (EC 3.1.3.5, 3.1.3.89), encoded by k141_167_132 or k141_167_201 or k141_31_177 or k141_486_100 or k141_529_131 or k141_541_21 or k141_56_78. Rhea 29379, 29380; KEGG R01968; MetaNetX MNXR102038.
- DGTP + H2O => Deoxyguanosine + Inorganic triphosphate in the cytosol. Nucleoside triphosphate tripolyhydrolase (EC 3.1.5.1), encoded by k141_120_40 or k141_245_61 or k141_443_119. Rhea 15193, 15194; KEGG R01856; MetaNetX MNXR102057.
- GDP + Glutaredoxin (reduced) => DGDP + Glutaredoxin (oxidized) + H2O in the cytosol. Ribonucleoside-diphosphate reductase (GDP) (glutaredoxin), encoded by k141_10_24 or (k141_517_25 and k141_529_86) or (k141_91_344 and k141_91_345) or (k141_10_24 and k141_91_344 and k141_91_345) or (k141_145_19 and k141_486_32 and k141_486_33) or (k141_145_19 and k141_91_344 and k141_91_345) or (k141_467_109 and k141_91_344 and k141_91_345) or (k141_478_141 and k141_486_32 and k141_486_33) or (k141_486_32 and k141_486_33 and k141_517_25) or (k141_517_25 and k141_91_344 and k141_91_345). MetaNetX MNXR104063.
- Reduced thioredoxin + UDP => DUDP + H2O + Oxidized thioredoxin in the cytosol. Ribonucleoside-diphosphate reductase (UDP) (EC 1.17.4.1), encoded by k141_180_45 or k141_226_45 or k141_297_1 or k141_397_179 or k141_404_34 or k141_91_224 or k141_91_345 or (k141_167_161 and k141_375_60) or (k141_167_161 and k141_397_120) or (k141_167_161 and k141_404_34) or (k141_167_161 and k141_554_52) or (k141_297_1 and k141_529_86) or (k141_363_9 and k141_529_86) or (k141_397_179 and k141_486_33) or (k141_486_32 and k141_486_33) or (k141_486_33 and k141_91_345) or (k141_529_86 and k141_529_87) or (k141_91_344 and k141_91_345) or (k141_167_161 and k141_297_1 and k141_529_87) or (k141_167_161 and k141_404_34 and k141_529_87) or (k141_375_60 and k141_529_86 and k141_529_87) or (k141_38_34 and k141_529_86 and k141_529_87) or (k141_91_344 and k141_91_345 and k141_91_346). KEGG R02018; MetaNetX MNXR104066.
- Glutaredoxin (reduced) + UDP => DUDP + Glutaredoxin (oxidized) + H2O in the cytosol. Ribonucleoside-diphosphate reductase (UDP) (glutaredoxin), encoded by k141_10_24 or (k141_517_25 and k141_529_86) or (k141_91_344 and k141_91_345) or (k141_10_24 and k141_91_344 and k141_91_345) or (k141_145_19 and k141_486_32 and k141_486_33) or (k141_145_19 and k141_91_344 and k141_91_345) or (k141_467_109 and k141_91_344 and k141_91_345) or (k141_478_141 and k141_486_32 and k141_486_33) or (k141_486_32 and k141_486_33 and k141_517_25) or (k141_517_25 and k141_91_344 and k141_91_345). MetaNetX MNXR104067.
- ATP + Reduced thioredoxin => DATP + H2O + Oxidized thioredoxin in the cytosol. Ribonucleoside triphosphate reductase  ATP (EC 1.17.4.2), encoded by k141_189_53 or k141_281_110 or k141_397_120 or k141_504_27. KEGG R02014; MetaNetX MNXR104070.
- ATP + Flavodoxin (reduced) - obsolete => DATP + Flavodoxin (oxidized) - obsolete + H2O in the cytosol. Ribonucleoside-triphosphate reductase (ATP) (flavodoxin), encoded by (k141_189_53 and k141_532_474) or (k141_189_53 and k141_91_131) or (k141_281_110 and k141_532_474) or (k141_281_110 and k141_91_131) or (k141_189_53 and k141_189_54 and k141_214_34 and k141_532_474) or (k141_189_53 and k141_189_54 and k141_214_34 and k141_91_131) or (k141_189_53 and k141_189_54 and k141_532_474 and k141_541_41) or (k141_189_53 and k141_189_54 and k141_541_41 and k141_91_131) or (k141_189_54 and k141_214_34 and k141_281_110 and k141_532_474) or (k141_189_54 and k141_214_34 and k141_281_110 and k141_91_131). MetaNetX MNXR104071.
- GTP + Reduced thioredoxin => DGTP + H2O + Oxidized thioredoxin in the cytosol. Ribonucleoside triphosphate reductase  GTP (EC 1.17.4.2), encoded by k141_189_53 or k141_281_110 or k141_397_120 or k141_504_27. KEGG R02020; MetaNetX MNXR104073.
- Flavodoxin (reduced) - obsolete + GTP => DGTP + Flavodoxin (oxidized) - obsolete + H2O in the cytosol. Ribonucleoside-triphosphate reductase (GTP) (flavodoxin), encoded by (k141_189_53 and k141_532_474) or (k141_189_53 and k141_91_131) or (k141_281_110 and k141_532_474) or (k141_281_110 and k141_91_131) or (k141_189_53 and k141_189_54 and k141_214_34 and k141_532_474) or (k141_189_53 and k141_189_54 and k141_214_34 and k141_91_131) or (k141_189_53 and k141_189_54 and k141_532_474 and k141_541_41) or (k141_189_53 and k141_189_54 and k141_541_41 and k141_91_131) or (k141_189_54 and k141_214_34 and k141_281_110 and k141_532_474) or (k141_189_54 and k141_214_34 and k141_281_110 and k141_91_131). MetaNetX MNXR104074.